Vitamin B12 metabolism in Pseudomonas aeruginosa LCT PA102
Subsystem of AGORA2 Pseudomonas aeruginosa LCT PA102, a genome-scale metabolic model of Pseudomonas aeruginosa LCT PA102, version 2.01. It holds 33 reactions and 31 genes.
Reactions are grouped by the subsystem they have in other AGORA2 strains.

reaction | equation | compartment | EC | gene rule | PMID
Cobinamide adenyltransferase | ATP + Cobinamide + H+ <-> Adenosyl cobinamide + triphosphate(5-) | cytoplasm | 2.5.1.17 | W7O_RS0105810 | -
Adenosyl cobinamide kinase | Adenosyl cobinamide + ATP -> Adenosyl cobinamide phosphate + ADP + H+ | cytoplasm | 2.7.1.156 | W7O_RS0105780 | -
Adenosyl cobinamide phosphate guanyltransferase | Adenosyl cobinamide phosphate + GTP + H+ -> Adenosine-GDP-cobinamide + Diphosphate | cytoplasm | 2.7.1.156 | 1168061.3.1129_35.peg | -
Adenosylcobalamin 5-phosphate synthase | Adenosine-GDP-cobinamide + N1-(alpha-D-ribosyl)-5,6-dimethylbenzimidazole -> Adenosylcobalamin + GMP + H+ | cytoplasm | 3.1.3.73 | 1168061.3.1126_37.peg | -
cob(I)alamin adenosyltransferase | ATP + Cob(I)alamin + H+ <-> Adenosylcobalamin + triphosphate(5-) | cytoplasm | 2.5.1.17 | - | -
Adenosyl cobinamide kinase (GTP) | Adenosyl cobinamide + GTP -> Adenosyl cobinamide phosphate + GDP + H+ | cytoplasm | 2.7.1.156 | W7O_RS0105780 | -
precorrin-3B C17-methyltransferase | S-Adenosyl-L-methionine + cobalt-precorrin 3 -> S-Adenosyl-L-homocysteine + cobalt-precorrin 4 | cytoplasm | 2.1.1.131 | 1168061.3.5306_9.peg or 1168061.3.5354_9.peg | -
S adenosyl L methionine precorrin 1 C methyltransferase | S-Adenosyl-L-methionine + Precorrin 1 <-> S-Adenosyl-L-homocysteine + dihydrosirohydrochlorin | cytoplasm | - | W7O_RS0103010 or W7O_RS0128700 or W7O_RS0119295 | -
S adenosyl L methionine uroporphyrinogen III C methyltransferase | S-Adenosyl-L-methionine + Uroporphyrinogen III <-> S-Adenosyl-L-homocysteine + H+ + Precorrin 1 | cytoplasm | - | W7O_RS0119295 or W7O_RS0103010 or W7O_RS0128700 | -
precorrin-2 C20-methyltransferase | S-Adenosyl-L-methionine + dihydrosirohydrochlorin -> S-Adenosyl-L-homocysteine + H+ + Precorrin 3 A | cytoplasm | 2.1.1.130 | 1168061.3.5353.peg | -
Cobalamin biosynthesis protein CobG | H+ + 0.5 O2 + Precorrin 3 A -> Precorrin 3B | cytoplasm | 1.14.13.83 | 1168061.3.5351_40.peg | -
precorrin-3B C17-methyltransferase | S-Adenosyl-L-methionine + Precorrin 3B -> S-Adenosyl-L-homocysteine + 3 H+ + Precorrin 4 | cytoplasm | 2.1.1.131 | 1168061.3.5306_9.peg or 1168061.3.5354_9.peg | -
precorrin-4 C11-methyltransferase | S-Adenosyl-L-methionine + Precorrin 4 -> S-Adenosyl-L-homocysteine + H+ + Precorrin 5 | cytoplasm | 2.1.1.133 | 1168061.3.5305.peg | -
sirohydrochlorin dehydrogenase (NAD) | dihydrosirohydrochlorin + NAD+ -> H+ + NADH + sirohydrochlorin | cytoplasm | 1.3.1.76, 2.1.1.107 | 1168061.3.3809_2.peg or 1168061.3.5665_1.peg or 1168061.3.5665_1.peg or 1168061.3.576_2.peg | -
sirohydrochlorin ferrochelatase | Fe2+ + sirohydrochlorin -> 3 H+ + Siroheme | cytoplasm | 2.1.1.107, 1.3.1.76, 4.99.1.4 | W7O_RS0128700 | -
Precorrin-5 C1-methyltransferase, step 2 | S-Adenosyl-L-methionine + Cobalt-precorrin-5b -> S-Adenosyl-L-homocysteine + cobalt-precorrin 6 | cytoplasm | - | 1168061.3.5349_13.peg | -
precorrin-6A reductase | cobalt-precorrin 6 + H+ + NADPH -> cobalt-dihydro-precorrin 6 + NADP+ | cytoplasm | 1.3.1.54 | 1168061.3.5348_15.peg | -
precorrin-6Y C5,15-methyltransferase (decarboxylating) | 2 S-Adenosyl-L-methionine + cobalt-dihydro-precorrin 6 -> 2 S-Adenosyl-L-homocysteine + CO2 + cobalt-precorrin 8 + H+ | cytoplasm | 2.1.1.132 | 1168061.3.5350_21_17.peg | -
precorrin-8X methylmutase | cobalt-precorrin 8 <-> Cobyrinate | cytoplasm | 5.4.1.2 | 1168061.3.5352_24.peg | -
Cob(II)yrinate a,c-diamide synthase (glutamine-hydrolysing) | 2 ATP + Cobyrinate + 2 L-glutamine + H2O -> 2 ADP + Cob(II)yrinate a,c diamide + 2 L-glutamate + H+ + Diphosphate | cytoplasm | 6.3.1.- | 1168061.3.1134_27.peg | -
cob(II)yrinic acid a,c-diamide reductase | 2 Cob(II)yrinate a,c diamide + NADH -> 2 Cob(I)yrinate a,c diamide + H+ + NAD+ | cytoplasm | 1.16.8.1 | W7O_RS0105800 | -
cob(I)yrinic acid a,c-diamide adenosyltransferase | ATP + Cob(I)yrinate a,c diamide + H+ -> Adenosyl cobyrinate diamide + triphosphate(5-) | cytoplasm | 2.5.1.17 | 1168061.3.1135_31.peg or 1168061.3.2023_31.peg | -
adenosylcobyric acid synthase (glutamine-hydrolysing) | Adenosyl cobyrinate diamide + 4 ATP + 4 L-glutamine + 4 H2O -> adenosyl-cobyric acid + 4 ADP + 4 L-glutamate + 4 H+ + 4 phosphate | cytoplasm | 6.3.5.10 | 1168061.3.1130.peg | -
adenosylcobinamide-phosphate synthase | adenosyl-cobyric acid + D-1-Aminopropan-2-ol O-phosphate + ATP -> Adenosyl cobinamide phosphate + ADP + H+ + phosphate | cytoplasm | 6.3.1.10 | 1168061.3.1132_33.peg | -
Oxygen Independent coproporphyrinogen-III oxidase | 2 S-Adenosyl-L-methionine + Coproporphyrinogen III -> 2 CO2 + 2 5-Deoxyadenosine + 2 L-methionine + Protoporphyrinogen IX | cytoplasm | 1.3.99.22 | W7O_RS0104440 | -
protoporphyrinogen oxidase (anaerobic) | 3 Fumarate + Protoporphyrinogen IX -> Protoporphyrin + 3 Succinate | cytoplasm | 1.3.3.4 | - | -
precorrin-6A reductase | H+ + NADPH + Precorrin 6A -> NADP+ + Precorrin 6B | cytoplasm | 1.3.1.54 | 1168061.3.5348_15.peg | -
precorrin-6Y C5,15-methyltransferase (decarboxylating) | 2 S-Adenosyl-L-methionine + Precorrin 6B -> 2 S-Adenosyl-L-homocysteine + CO2 + 2 H+ + Precorrin 8 | cytoplasm | 2.1.1.132 | 1168061.3.5350_21_17.peg | -
precorrin-8X methylmutase | H+ + Precorrin 8 -> Hydrogenobyrinate | cytoplasm | 5.4.1.2 | 1168061.3.5352_24.peg | -
Hydrogenobyrinate  <=> Hydrogenobyrinate a,c diamide | 2 ATP + 2 L-glutamine + H2O + Hydrogenobyrinate -> 2 ADP + 2 L-glutamate + H+ + Hydrogenobyrinate a,c diamide + Diphosphate | cytoplasm | 6.3.5.9, 6.3.5.11 | 1168061.3.1134_27.peg | -
cobaltochelatase | ATP + Co2+ + H2O + Hydrogenobyrinate a,c diamide -> ADP + Cob(II)yrinate a,c diamide + 3 H+ + phosphate | cytoplasm | 6.6.1.2 | 1168061.3.5310_49.peg or 1168061.3.5313_48.peg or 1168061.3.5314_47.peg | -
alpha-ribazole 5-phosphate phosphatase | N1-(5-Phospho-alpha-D-ribosyl)-5,6-dimethylbenzimidazole + H2O -> phosphate + N1-(alpha-D-ribosyl)-5,6-dimethylbenzimidazole | cytoplasm | 3.1.3.- | W7O_RS0105770 | -
threonine-phosphate decarboxylase | H+ + L-Threonine O-3-phosphate -> D-1-Aminopropan-2-ol O-phosphate + CO2 | cytoplasm | 4.1.1.81 | 1168061.3.1131.peg | -

Genes: 1168061.3.1129_35.peg, 1168061.3.1132_33.peg, 1168061.3.1130.peg, W7O_RS0105780, 1168061.3.1126_37.peg, W7O_RS0105810, 1168061.3.5310_49.peg, 1168061.3.5313_48.peg, 1168061.3.5314_47.peg, 1168061.3.5306_9.peg, 1168061.3.5354_9.peg, 1168061.3.5349_13.peg, 1168061.3.5350_21_17.peg, 1168061.3.5348_15.peg, 1168061.3.5352_24.peg, W7O_RS0104440, 1168061.3.1135_31.peg, 1168061.3.2023_31.peg, W7O_RS0105800, 1168061.3.1134_27.peg, W7O_RS0103010, W7O_RS0128700, W7O_RS0119295, 1168061.3.5305.peg, 1168061.3.5353.peg, 1168061.3.5351_40.peg, W7O_RS0105770, 1168061.3.3809_2.peg, 1168061.3.5665_1.peg, 1168061.3.576_2.peg, 1168061.3.1131.peg